Reactions with no subsystem in an organism or community that the file does not name
Subsystem of model.sbml (mishakula-group/BioEMMA_article), a genome-scale metabolic model of an organism or community that the file does not name. It holds 112 reactions and 207 genes.

reaction | equation | compartment | EC | gene rule | PMID
Sodium Pump | H2O [extracellular] + ATP [cytosol] + 2 K+ [extracellular] + 3 Na+ [extracellular] ⇌ ADP [cytosol] + Phosphate [cytosol] + H+ [cytosol] + 2 K+ [cytosol] + 3 Na+ [cytosol] | several | 3.6.3.9, 7.2.2.l | - | -
DNA replication | H2O + 4 ATP + dATP + 0.5 dGTP + 0.5 dCTP + TTP → 4 ADP + 4 Phosphate + PPi + DNA replication | cytosol | - | - | -
Biomass Reaction | 0.2 Cofactor Pool + 20 H2O + 20 ATP + 0.05 Lipid + 0.4 Protein biosynthesis + 0.05 DNA replication + 0.15 RNA transcription → 20 ADP + 20 Phosphate + Biomass | cytosol | - | - | -
RNA transcription | H2O + 2 ATP + 0.5 GTP + 0.5 CTP + 0.5 UTP → 2 ADP + 2 Phosphate + PPi + RNA transcription | cytosol | - | - | -
Citrate Oxaloacetate-Lyase (Forming Acetate From The Pro-S Carboxymethyl Group Of Citrate) | Citrate ⇌ Acetate + Oxaloacetate | cytosol | 4.1.3.6 | eco:b0616 or eco:b0615 or eco:b0617 | -
Acetate:citrate-(pro-3S)-lyase(thiol-form) ligase (AMP-forming) | ATP + Acetate + Citrate (pro-3S)-lyase (thiol form) ⇌ PPi + AMP + H+ + Citrate (pro-3S)-lyase (acetyl form) | cytosol | 6.2.1.22 | eco:b0618 | -
O3-Acetyl-L-serine acetate-lyase (adding hydrogen sulfide) | H2S2O3 + O-Acetyl-L-serine + trdrd ⇌ Acetate + H+ + Sulfite + L-Cysteine + trdox | cytosol | 2.5.1.47, 2.5.1.49 | mgy:MGMSRv2__0393 or eco:b2414 or pfla:Pflav_073950 | -
Hydrogen Sulfide Nadp Oxidoreductase | 3 H2O + NADP + H2S ⇌ NADPH + 5 H+ + Sulfite | cytosol | - | aes:C2U30_08740 or rpc:RPC_0660 or eco:b2763 or gpo:GPOL_c17950 or eco:b2764 | -
Protein biosynthesis | H2O + 20 ATP + 0.5 L-Glutamate + 0.5 Glycine + 0.5 L-Alanine + 0.5 L-Lysine + 0.5 L-Aspartate + 0.25 L-Arginine + 0.25 L-Glutamine + 0.5 L-Serine + 0.25 L-Methionine + 0.05 L-Tryptophan + 0.5 L-Phenylalanine + 0.25 L-Tyrosine + 0.05 L-Cysteine + 0.5 L-Leucine + 0.05 L-Histidine + 0.25 L-Proline + 0.5 L-Asparagine + 0.5 L-Valine + 0.5 L-Threonine + 0.5 L-Isoleucine → 20 ADP + 20 Phosphate + Protein biosynthesis | cytosol | - | - | -
O-Succinylhomoserine (Thiol)-Lyase | L-Cysteine + O-Succinyl-L-homoserine → Succinate + H+ + Cystathionine | cytosol | 2.5.1.48 | eco:b3939 | -
(R,R)-Tartrate Carboxy-Lyase (D-Glycerate-Forming) | H+ + Tartrate → CO2 + Glycerate | cytosol | 4.1.1.73 | eco:b1800 | -
Purine-Nucleoside:Phosphate Ribosyltransferase | Purine + Ribose 1-phosphate → Phosphate + Nebularine | cytosol | 2.4.2.1 | eco:b4384 | -
Acetaldehyde oxime hydro-lyase | Aldoxime ⇌ H2O + R-CN | cytosol | 4.99.1.5 | noh:G5V57_16060 | -
N-Acetylmuramoyl-Ala amidohydrolase | H2O + N-Acetylmuramoyl-Ala ⇌ L-Alanine + N-Acetyl-D-muramoate | cytosol | 3.5.1.28 | eco:b4169 or eco:b2435 or cth:Cthe_0605 or jeh:EJN90_06415 or roc:HF520_02550 or kzo:NCTC404_02059 or eco:b2817 or vbr:A6E01_11895 or asm:MOUSESFB_0218 or rli:RLO149_c011420 or serm:CLM71_15740 or stj:SALIVA_1009 | -
Atp:L-Selenomethione S-Adenosyltransferase | H2O + ATP + Selenomethionine ⇌ Phosphate + PPi + H+ + Se-Adenosylselenomethionine | cytosol | 2.5.1.6 | eco:b2942 | -
4-Carboxy-4-hydroxy-2-oxoadipate hydro-lyase | 4-Carboxy-4-hydroxy-2-oxoadipate ⇌ H2O + 4-Carboxy-2-oxo-3-hexenedioate | cytosol | 4.2.1.80 | ebw:BWG_0239 or eco:b0350 | -
rxn03282 | NAD + 5beta-Cholestane-3alpha,7alpha,26-triol ⇌ NADH + H+ + 3alpha,7alpha-Dihydroxy-5beta-cholestan-26-al | cytosol | 1.1.1.1 | trb:HB776_05105 | -
ATP:adenylylsulfate 3'-phosphotransferase | ATP + Adenylylselenate ⇌ ADP + H+ + 3'-Phosphoadenylylselenate | cytosol | 2.7.1.25 | bju:BJ6T_83700 or nio:NITINOP_1277 or mai:MICA_2054 or fpla:A4U99_03100 or eco:b2750 or apt:APA01_11630 or rop:ROP_09870 or sno:Snov_3279 | -
rxn03431 | Pyrroloquinoline-quinone + NA 1986 → PQQH2 + 2-Propyn-1-al | cytosol | 1.1.2.8 | sacg:FDZ84_00605 | -
methylamine:oxygen oxidoreductase (deaminating) (copper-containing) | H2O + O2 + Methanamine → NH3 + H2O2 + Formaldehyde | cytosol | 1.4.3.21 | eco:b1386 | -
deoxycholoyl-CoA hydrolase | H2O + Deoxycholoyl-CoA → CoA + H+ + Deoxycholate | cytosol | 3.1.2.26 | ag:ACF20987 | -
NADH:(quinone-acceptor) oxidoreductase | NADH + H+ + Vitamin K ⇌ NAD + Reduced Vitamin K | cytosol | 1.6.5.2 | cvi:CV_0290 or dgi:Desgi_2643 or ncn:BZZ01_16035 or eko:EKO11_2936 or eco:b1004 or dat:HRM2_16600 or esj:SJ05684_b55300 or eco:b4211 | -
tRNA-guanine:queuine tRNA-ribosyltransferase | Base Q + tRNA guanine ⇌ Guanine + tRNA queuine | cytosol | 2.4.2.29 | psf:PSE_3210 or eco:b0406 | -
Monocarboxylic acid amide amidohydrolase | H2O + Monocarboxylic acid amide ⇌ NH3 + Carboxylic acid | cytosol | 3.5.1.4 | vei:Veis_0353 or lagg:B0E33_10030 | -
Udp-N-Acetyl-D-Galactosamine:D-Glucuronyl-N-Acetyl-1,3-Beta-D-Galactosaminylproteoglycan Beta-1,4-N-Acetylgalactosaminyltransferase | UDP-N-acetyl-D-galactosamine + D-Glucuronyl-N-acetyl-1,3-beta-D-galactosaminylproteoglycan ⇌ UDP + N-Acetyl-beta-D-galactosaminyl-1,4-beta-D-glucuronyl-N-acetyl-1,3- beta-D-galactosaminylproteoglycan | cytosol | 2.4.1.175 | fbl:Fbal_0446 | -
(5-L-Glutamyl)-Peptide:Se-Methylselenocysteine 5-Glutamyltransferase | Se-Methylselenocysteine + (5-L-Glutamyl)-peptide ⇌ 5-L-Glutamyl-Se-methylselenocysteine + Peptide | cytosol | 2.3.2.2 | eco:b3447 | -
CDP-Diacylglycerol pyrophostatase (n-C14:0) | H2O + CDP-1,2-ditetradecanoylglycerol ⇌ CMP + H+ + 1,2-ditetradecanoyl-sn-glycerol 3-phosphate | cytosol | 3.6.1.26 | - | -
diacylglycerol kinase (n-C14:0) | ATP + 1,2-Diacyl-sn-glycerol ditetradecanoyl ⇌ ADP + 1,2-ditetradecanoyl-sn-glycerol 3-phosphate | cytosol | 2.7.1.107 | - | -
Phospholipase A2 (phosphatidate, n-C14:0) (periplasm) | H2O + 1,2-ditetradecanoyl-sn-glycerol 3-phosphate ⇌ 2 H+ + Myristic acid + 1-tetradecanoyl-sn-glycerol 3-phosphate | cytosol | 3.1.1.4 | - | -
Lysophospholipase L1 (2-acylglycerophosphotidate, n-C14:0) (periplasm) | H2O + 1-tetradecanoyl-sn-glycerol 3-phosphate ⇌ H+ + Glycerol-3-phosphate + Myristic acid | cytosol | 3.1.1.5 | - | -
Lysophospholipase L1 (2-acylglycerophosphotidate, n-C16:0) (periplasm) | H2O + 1-hexadecanoyl-sn-glycerol 3-phosphate ⇌ 2 H+ + Glycerol-3-phosphate + Palmitate | cytosol | 3.1.1.5 | - | -
Lysophospholipase L1 (2-acylglycerophosphotidate, n-C18:0) (periplasm) | H2O + 1-octadecanoyl-sn-glycerol 3-phosphate ⇌ H+ + Glycerol-3-phosphate + ocdca | cytosol | 3.1.1.5 | - | -
Phosphatidylglycerol synthase (n-C14:0) | Glycerol-3-phosphate + CDP-1,2-ditetradecanoylglycerol ⇌ CMP + Phosphatidylglycerophosphate ditetradecanoyl | cytosol | 2.7.8.5 | - | -
Lipid composition | 0.005 Phosphatidylglycerol dioctadecanoyl + 0.005 Phosphatidylglycerophosphate ditetradecanoyl + 0.005 Phosphatidylglycerophosphate dihexadecanoyl + 0.005 Diglucosyl-1,2 dipalmitoylglycerol + 0.005 Diglucosyl-1,2 dimyristoylglycerol + 0.005 Monoglucosyl-1,2 dipalmitoylglycerol + 0.005 Monoglucosyl-1,2 dimyristoylglycerol → Lipid | cytosol | - | - | -
Phosphatidylglycerol synthase (n-C16:0) | Glycerol-3-phosphate + CDP-1,2-dihexadecanoylglycerol ⇌ CMP + Phosphatidylglycerophosphate dihexadecanoyl | cytosol | 2.7.8.5 | - | -
Phospholipase A2 (phosphatidate, n-C18:0) (periplasm) | H2O + 1,2-dioctadecanoyl-sn-glycerol 3-phosphate ⇌ 2 H+ + ocdca + 1-octadecanoyl-sn-glycerol 3-phosphate | cytosol | 3.1.1.4 | - | -
Phospholipase A2 (phosphatidate, n-C16:0) (periplasm) | H2O + 1,2-dihexadecanoyl-sn-glycerol 3-phosphate ⇌ H+ + Palmitate + 1-hexadecanoyl-sn-glycerol 3-phosphate | cytosol | 3.1.1.4 | - | -
CDP-Diacylglycerol pyrophostatase (n-C16:0) | H2O + CDP-1,2-dihexadecanoylglycerol ⇌ CMP + H+ + 1,2-dihexadecanoyl-sn-glycerol 3-phosphate | cytosol | 3.6.1.26 | - | -
diacylglycerol kinase (n-C16:0) | ATP + 1,2-Diacyl-sn-glycerol dihexadecanoyl ⇌ ADP + 1,2-dihexadecanoyl-sn-glycerol 3-phosphate | cytosol | 2.7.1.107 | - | -
Fatty acid oxidation (n-C16:0) | 7 NADH + PPi + AMP + 8 Acetyl-CoA + 8 H+ + 7 FADH2 → 7 H2O + ATP + 7 NAD + 8 CoA + 7 FAD + Palmitate | cytosol | - | - | -
Fatty acid oxidation (tetradecanoate) | 6 NADH + PPi + AMP + 7 Acetyl-CoA + 7 H+ + 6 FADH2 → 6 H2O + ATP + 6 NAD + 7 CoA + 6 FAD + Myristic acid | cytosol | - | - | -
palmitoyl-UDP-glucosyltransferase (monoglucosyl) | UDP-glucose + 1,2-Diacyl-sn-glycerol dihexadecanoyl ⇌ UDP + Monoglucosyl-1,2 dipalmitoylglycerol | cytosol | - | - | -
palmitoyl-UDP-glucosyltransferase (diglucosyl) | UDP-glucose + Monoglucosyl-1,2 dipalmitoylglycerol ⇌ UDP + Diglucosyl-1,2 dipalmitoylglycerol | cytosol | - | - | -
myristoyl-UDP-glucosyltransferase (monoglucosyl) | UDP-glucose + 1,2-Diacyl-sn-glycerol ditetradecanoyl ⇌ UDP + Monoglucosyl-1,2 dimyristoylglycerol | cytosol | - | - | -
myristoyl-UDP-glucosyltransferase (diglucosyl) | UDP-glucose + Monoglucosyl-1,2 dimyristoylglycerol ⇌ UDP + Diglucosyl-1,2 dimyristoylglycerol | cytosol | - | - | -
4-(phosphonooxy)threonine:NAD oxidoreductase | NAD + 4-(Phosphonooxy)-threonine → NADH + CO2 + 3-Amino-2-oxopropyl phosphate | cytosol | 1.1.1.262 | rhj:HZY79_12550 or eco:b0052 | -
tRNA containing 5-carboxymethylaminomethyl-2-thiouridine:oxygenoxidoreductase | H2O + O2 + tRNA containing cnm5s2U ⇌ H2O2 + Glyoxalate + tRNA containing 5-aminomethyl-2-thiouridine | cytosol | 1.5.3.- | eco:b2324 | -
S-adenosyl-L-methionine:tRNA 5-methylaminomethyl-2-thiouridinemethyltransferase | S-Adenosyl-L-methionine + tRNA containing 5-aminomethyl-2-thiouridine ⇌ S-Adenosyl-homocysteine + H+ + tRNA containing 5-methylaminomethyl-2-thiouridylate | cytosol | 2.1.1.61 | eco:b2324 | -
Glycine/Sarcosine/Dimethylglycine N-Methyltransferase | 3 S-Adenosyl-L-methionine + Glycine ⇌ 3 S-Adenosyl-homocysteine + 3 H+ + BET | cytosol | 2.1.1.162 | - | -
[enzyme]-S-sulfanylcysteine:tRNA-uridine sulfurtransferase(ATP-hydrolysing) | ATP + tRNA uridine + C15812 ⇌ PPi + AMP + C15811 + tRNA containing s2U | cytosol | 2.8.1.4 | eco:b1133 or rrd:RradSPS_1358 | -
6-Phospho-Beta-D-Glucosyl-(1->4)-D-Glucose 6-Phosphoglucohydrolase | H2O + cellobiose 6-phoshate ⇌ beta-D-Glucose + beta-D-Glucose 6-phosphate | cytosol | 3.2.1.86 | eco:b3721 or eco:b1734 or ecl:EcolC_0808 or eco:b2716 | -
R08125 | H2O + Fructoselysine 6-phosphate ⇌ D-Lysine + beta-D-Glucose 6-phosphate | cytosol | 3.5.-.- | eco:b3371 | -
2-dehydro-L-idonate:NADP+ 5-oxidoreductase | NADP + 2-Dehydro-D-galactonate ⇌ NADPH + H+ + 2,5-diketo-D-gluconate | cytosol | 1.1.1.274 | mim:AKG07_07290 or halr:EFA46_003105 or eco:b3012 | -
acetyl-CoA:phosphinothricin N-acetyltransferase | Acetyl-CoA + L-2-Amino-4-(hydroxymethylphosphinyl)butanoate ⇌ CoA + H+ + N-Acetylphinothricin | cytosol | 2.3.1.183 | pmob:HG718_07830 | -
ATP:N-acetyl-D-glucosamine 1-phosphotransferase | ATP + N-Acetyl-beta-D-glucosamine ⇌ ADP + H+ + 2-acetamido-2-deoxy-1-O-phosphonato-alpha-D-glucopyranose | cytosol | 2.7.1.162 | eak:EKH55_3306 or mbas:ALGA_0544 | -
CTP:tRNA cytidylyltransferase | CTP + tRNA with a 3' cytidine ⇌ PPi + H+ + tRNA with a 3' CC | cytosol | 2.7.7.72 | bba:Bd1820 or eco:b3056 | -
ATP:tRNA adenylyltransferase | ATP + tRNA with a 3' CC ⇌ PPi + H+ + tRNA with a 3' CCA end | cytosol | 2.7.7.72 | bba:Bd1820 or eco:b3056 | -
menaquinol:O2 oxidoreductase (H+-transporting) | O2 + 2 Menaquinol ⇌ 2 H2O + 2 mql7 | cytosol | 1.10.3.12 | pvo:PVOR_12300 or anx:ACH33_00660 or anm:GFC28_2744 or kyr:CVV65_10440 | -
UDP-N-acetyl-D-glucosamine:protein-O-beta-N-acetyl-D-glucosaminyl transferase | UDP-N-acetylglucosamine + [Protein]-L-serine ⇌ UDP + [Protein]-3-O-(N-acetyl-D-glucosaminyl)-L-serine | cytosol | 2.4.1.255 | fam:OYT1_ch0373 or puf:UFO1_2904 or palc:A0T30_11260 or bgm:CAL15_08045 | -
GDP-mannose:D-Glc-beta-(1->4)-Glc-alpha-1-diphospho-ditrans,octacis-undecaprenol 3-alpha-mannosyltransferase | GDP-mannose + D-Glc-beta-(1->4)-Glc-alpha-1-diphospho-ditrans,octacis-undecaprenol ⇌ GDP + D-Man-alpha-(1->3)-D-Glc-beta-(1->4)-D-Glc-alpha-1-diphospho-ditrans,octacis-undecaprenol | cytosol | 2.4.1.252 | fes:HER31_17020 | -
UDP-glucuronate:D-Man-alpha-(1->3)-D-Glc-beta-(1->4)-D-Glc-alpha-1-diphospho-ditrans,octacis-undecaprenol beta-1,2-glucuronyltransferase | UDPglucuronate + D-Man-alpha-(1->3)-D-Glc-beta-(1->4)-D-Glc-alpha-1-diphospho-ditrans,octacis-undecaprenol ⇌ UDP + D-GlcA-beta-(1->2)-D-Man-alpha-(1->3)-D-Glc-beta-(1->4)-D-Glc-alpha-1-diphospho-ditrans,octacis-undecaprenol | cytosol | 2.4.1.264 | aace:A0U92_11530 | -
4-amino-4-deoxy-alpha-L-arabinopyranosyl ditrans,octacis-undecaprenyl phosphate:KDO2-lipid A 4-amino-4-deoxy-alpha-L-arabinopyranosyltransferase | kdo2-lipid a + Undecaprenyl phosphate alpha-L-Ara4N ⇌ (2Z,6Z,10Z,14Z,18Z,22Z,26Z,30Z,34E,38E)-3,7,11,15,19,23,27,31,35,39,43-undecamethyltetratetraconta-2,6,10,14,18,22,26,30,34,38,42-undecaen-1-yl phosphate + alpha-Kdo-(2->4)-alpha-Kdo-(2->6)-[4-P-L-Ara4N]-lipid A | cytosol | 2.4.2.43 | eco:b2257 | -
UDP-glucose:ditrans,octacis-undecaprenyl-phosphate glucose phosphotransferase | UDP-glucose + (2Z,6Z,10Z,14Z,18Z,22Z,26Z,30Z,34E,38E)-3,7,11,15,19,23,27,31,35,39,43-undecamethyltetratetraconta-2,6,10,14,18,22,26,30,34,38,42-undecaen-1-yl phosphate ⇌ UMP + alpha-D-Glucopyranosyl-diphospho-ditrans,octacis-undecaprenol | cytosol | 2.7.8.31 | psu:Psesu_2996 | -
Undecaprenyl Phosphate-Alpha-L-Ara4N Transferase | Lipid IV(A) + Undecaprenyl phosphate alpha-L-Ara4N ⇌ (2Z,6Z,10Z,14Z,18Z,22Z,26Z,30Z,34E,38E)-3,7,11,15,19,23,27,31,35,39,43-undecamethyltetratetraconta-2,6,10,14,18,22,26,30,34,38,42-undecaen-1-yl phosphate + Lipid IIA | cytosol | 2.4.2.43 | eco:b2257 | -
Undecaprenyl Phosphate-Alpha-L-Ara4N Transferase | kdo2-lipid iva + Undecaprenyl phosphate alpha-L-Ara4N ⇌ (2Z,6Z,10Z,14Z,18Z,22Z,26Z,30Z,34E,38E)-3,7,11,15,19,23,27,31,35,39,43-undecamethyltetratetraconta-2,6,10,14,18,22,26,30,34,38,42-undecaen-1-yl phosphate + 4'-alpha-L-Ara4N-alpha-KDO-(2->4)-alpha-KDO-(2->6)-lipid IVA | cytosol | 2.4.2.43 | eco:b2257 | -
3,4-dihydroxy-L-phenylalanine ammonia-lyase (3,4-dihydroxyphenylpropanoate-forming) | 2 NADH + L-Dopa → 2 NAD + NH3 + 2,3-Dihydroxyphenylpropanoate | cytosol | 4.3.1.22 | - | -
Malate Oxidase | O2 + L-Malate → H2O2 + Oxaloacetate | cytosol | 1.1.3.3 | eco:b2210 | -
Os03g0599800 protein | UDP-L-arabinofuranose ⇌ UDP-L-arabinose | cytosol | 5.4.99.30 | eco:b2036 | -
Pled | 2 GTP ⇌ 2 PPi + 2 H+ + cdiGMP | cytosol | 2.7.7.65 | mnr:ACZ75_08455 or eco:b1794 or sua:Saut_0637 or eco:b1490 or vbh:CMV30_08950 or fgg:FSB75_09435 or dba:Dbac_1483 or ark:D6B99_10460 or swo:Swol_0600 or pgo:FSB84_16470 or agi:FSB73_00360 or ipa:Isop_0901 or afw:Anae109_2257 or eco:b1535 or hmr:Hipma_0333 or azm:DM194_07610 or mbu:Mbur_2108 or eclg:EC036_18640 or ccl:Clocl_0595 or rpod:E0E05_07375 or tjr:TherJR_1765 or caby:Cabys_1654 or cpaf:C6V80_04745 or kst:KSMBR1_1896 or mfla:GO485_06605 or gtl:EP073_00665 or mpz:Marpi_0688 or sesp:BN6_07160 or mzi:HWN40_06070 or sulf:CAP31_05005 or ppd:Ppro_3362 | -
Phosphodiesterase (Misleading) | H2O + cdiGMP ⇌ H+ + 5'-Phosphoguanylyl(3'->5')guanosine | cytosol | 3.1.4.52 | esc:Entcl_1015 or efe:EFER_1580 or vcl:VCLMA_A1440 or eco:b0315 or eco:b1489 or ect:ECIAI39_4563 or setc:CFSAN001921_24510 or kre:GWK63_13785 or kna:B0W47_00985 or elh:ETEC_4447 or eun:UMNK88_pEnt24 or vqi:CCZ37_04540 or esc:Entcl_0775 or vvy:VVA0648 | -
Histidinol dehydrogenase | H2O + 2 NAD + L-Histidinol ⇌ 2 NADH + 3 H+ + L-Histidine | cytosol | 1.1.1.23 | eco:b2020 | -
Alpha-Amylase, Amy3, Putative / 1,4-Alpha-D-Glucan Glucanohydrolase, Putative | Starch ⇌ Dextrin | cytosol | 3.2.1.1 | len:LEP3755_41050 or pphe:PP2015_2223 or eco:b3571 or eco:b1927 | -
Udp Glucose Nad 6 Oxidoreductase | H2O + NAD + UDP-glucose → NADH + 4 H+ + UDPglucuronate | cytosol | - | eco:b2028 | -
Alpha-D-Glucuronate:N-Acetyl-Beta-D-Galactosaminyl-(1->4)-Beta-D-Glucuronosyl-Proteoglycan 3-Beta-Glucuronosyltransferase | UDPglucuronate + N-Acetyl-beta-D-galactosaminyl-(1->4)-beta-D- glucuronosylproteoglycan ⇌ UDP + beta-D-Glucuronosyl-(1->3)-N-acetyl-beta-D-galactosaminyl-(1->4)- beta-D-glucuronosylproteoglycan | cytosol | 2.4.1.226 | fbl:Fbal_0446 | -
Methanol Hydrogen Peroxide Oxidoreductase | H2O2 + Methanol → 2 H2O + Formaldehyde | cytosol | 1.11.1.21, 1.11.1.6, 1.11.1.7 | eco:b3942 or eco:b1732 | -
Geranylgeranyl Reductase | NADPH + 5 H+ + Geranylgeranyl diphosphate ⇌ NADP + Phytyl diphosphate | cytosol | - | plt:Plut_0016 or cpat:CLPA_c27280 or cij:WG74_05085 | -
Nicotinate Nucleotide Pyrophosphate Phosphoribosyltransferase Carboxylating | H+ + 5 PRPP + 3 Quinolinate → 6 PPi + 13 CO + 3 Nicotinate ribonucleotide | cytosol | - | eco:b0109 | -
R05617_c | 37 1-4-Dihydroxy-2-naphthoate + 14 Farnesylfarnesylgeraniol ⇌ 27 CO2 + 14 PPi + 135 H+ + 47 2dmmq7 | cytosol | - | eco:b3930 | -
Protein N6 Octanoyl Lysine Sulfur Sulfurtransferase | S-Adenosyl-L-methionine + 2 S + Protein N6-(octanoyl)lysine ⇌ L-Methionine + H+ + 5'-Deoxyadenosine + Protein N6-(lipoyl)lysine | cytosol | - | eco:b0628 | -
gamma-glutamyltranspeptidase family protein | H2O + Leukotriene C4 ⇌ LTD4 + 2-Aminoglutaric acid | cytosol | 2.3.2.2 | eco:b3447 | -
Gamma Glutamyl Beta Aminopropiononitrile Amidohydrolase | H+ + L-3-Cyanoalanine + 2-Aminoglutaric acid → H2O + CO2 + gamma-Glutamyl-3-aminopropiononitrile | cytosol | - | eco:b3447 | -
(S)-2-Aceto-2-hydroxybutanoate pyruvate-lyase (carboxylating) | 2-Oxobutyrate + 2-Hydroxyethyl-ThPP ⇌ TPP + 2-Aceto-2-hydroxybutanoate | cytosol | 2.2.1.6 | rub:GBA63_11955 or eco:b0078 or eco:b3769 or eco:b3670 or eoi:ECO111_4594 or msa:Mycsm_04004 or eco:b3671 or edj:ECDH1ME8569_3648 or eco:b0077 | -
2-Acetolactate pyruvate-lyase (carboxylating) | Pyruvate + 2-Hydroxyethyl-ThPP ⇌ TPP + ALCTT | cytosol | 2.2.1.6 | rub:GBA63_11955 or eco:b0078 or eco:b3670 or eoi:ECO111_4594 or msa:Mycsm_04004 or eco:b3671 or edj:ECDH1ME8569_3648 or eco:b0077 | -
(S)-2-Acetolactate pyruvate-lyase (carboxylating) | Pyruvate + 2-Hydroxyethyl-ThPP ⇌ TPP + (2S)-2-hydroxy-2-methyl-3-oxobutanoate | cytosol | 2.2.1.6 | rub:GBA63_11955 or eco:b0078 or eco:b3769 or eco:b3670 or eoi:ECO111_4594 or msa:Mycsm_04004 or eco:b3671 or edj:ECDH1ME8569_3648 or eco:b0077 | -
Cyanoglycoside glucohydrolase | H2O + Cyanoglycoside ⇌ D-Glucose + Cyanohydrin | cytosol | 3.2.1.21 | lxy:O159_27230 or noa:BKM31_32915 or now:GBF35_11770 or eco:b2132 | -
B-Galactosidase | D-Glucose + Galactose → H2O + LACT | cytosol | 3.2.1.108, 3.2.1.23 | kpnk:BN49_2708 or eco:b0344 or eco:b3076 | -
dTDPglucose 4-epimerase | dTDPglucose ⇌ dTDP-galactose | cytosol | 5.1.3.2 | ttr:Tter_1848 or sace:GIY23_15865 or eco:b0759 or palg:HFP57_15710 | -
3'(2'),5'-BISPHOSPHATE-NUCLEOTIDASE-RXN | H2O + Adenosine 3-5-bisphosphate → Phosphate + AMP | cytosol | 3.1.3.7 | dal:Dalk_2742 or kst:KSMBR1_2007 or eco:b1266 or eco:b4214 | -
Fructokinase | ATP + D-Fructose ⇌ ADP + H+ + D-fructose-6-phosphate | cytosol | 2.7.1.1, 2.7.1.4 | eco:b0394 | -
Acylphosphatase | H2O + 1,3-Bisphospho-D-glycerate → Phosphate + H+ + 3-Phosphoglycerate | cytosol | 3.6.1.7 | pecq:AD017_30410 or eco:b0968 | -
Melibiose Galactohydrolase (Glc-A) | H2O + Melibiose ⇌ Galactose + ALPHA-D-GLUCOSE | cytosol | - | eco:b4119 | -
glutathione-disulfide reductase | NADH + H+ + Oxidized glutathione ⇌ NAD + 2 GSH | cytosol | 1.8.1.7 | eco:b3500 or llm:llmg_2331 | -
Glucose 6-Phosphate Dehydrogenase (G6P-A) | NADP + 6-O-phosphonato-alpha-D-glucopyranose ⇌ NADPH + H+ + 6-phospho-D-glucono-1-5-lactone | cytosol | 1.1.1.49 | eco:b1852 | -
(FeFe)-hydrogenase | 2 H+ + 2 Reducedferredoxin ⇌ 2 Oxidizedferredoxin + H2 | cytosol | 1.12.7.2, 1.12.99.- | abi:Aboo_0673 or emi:Emin_1130 or thg:TCELL_1277 or rrf:F11_01620 | -
Hydrogen-sulfide:ferredoxin oxidoreductase | 7 H+ + Selenite + 6 Reducedferredoxin ⇌ 3 H2O + Selenide + 6 Oxidizedferredoxin | cytosol | 1.8.7.1 | pmx:PERMA_0517 or ppn:Palpr_1617 | -
Hydrogen selenide:NADP+ oxidoreductase | 3 H2O + 3 NADPH + Selenide ⇌ 3 NADP + 10 H+ + Selenite | cytosol | 1.8.1.2 | - | -
Aconitate Hydratase, Glyoxysome | Citrate ⇌ Isocitrate | cytosol | 4.2.1.3 | eco:b0118 or eco:b1276 or hyf:DTO96_101282 or eco:b0771 | -
1.3.1.10-RXN | NADP + Acyl-[acyl-carrier protein] ⇌ NADPH + H+ + trans-2,3-Dehydroacyl-[acyl-carrier protein] | cytosol | 1.3.1.10, 1.3.1.104, 1.3.1.39 | eco:b1288 | -
Dihydrolipoamide Dehydrogenase | NAD + Dihydrolipoamide ⇌ NADH + H+ + Lipoamide | cytosol | 1.8.1.4 | eco:b0116 | -
3-Methyl-2-Oxobutanoate:Lipoamide Oxidoreductase(Decarboxylating And Acceptor-2-Methylpropanoylating) | H+ + 3-Methyl-2-oxobutanoate + Lipoamide → CO2 + S-(2-Methylpropionyl)-dihydrolipoamide | cytosol | 1.2.4.4 | sta:STHERM_c19760 | -
2-oxoisovalerate dehydrogenase, putative / 3-methyl-2-oxobutanoate dehydrogenase, putative / branched-chain alpha-keto acid dehydrogenase E1 alpha subunit, putative | H+ + Lipoamide + 2-Oxo-3-methylvalerate ⇌ CO2 + S-(2-Methylbutanoyl)-dihydrolipoamide | cytosol | 1.2.4.4 | sta:STHERM_c19760 | -
PYRUVATEDECARB-RXN | Pyruvate + H+ + Lipoamide → CO2 + S-Acetyldihydrolipoamide | cytosol | 1.2.4.1 | eco:b0114 | -
Cofactor Pool | 0.005 ATP + 0.005 NAD + 0.005 NADH + 0.005 NADPH + 0.005 NADP + 0.005 ADP + 0.5 Phosphate + 0.0005 CoA + 0.005 PPi + 0.0005 FAD + 0.005 Acetyl-CoA + 0.005 Mn2+ + 0.005 GDP + 0.005 GTP + 0.005 Ca2+ + 0.005 Cl- + 0.005 BIOT + 0.005 Nicotinamide + 0.005 Co2+ + 0.005 K+ + 0.005 Riboflavin + 0.005 Mg + 0.005 Pyridoxol + 0.005 Thiamin + 0.005 Folate + 0.005 ABEE + 0.005 PAN + 0.005 Na+ + 0.005 Fe2+ → Cofactor Pool | cytosol | - | - | -
reduced-riboflavin:NADP+ oxidoreductase | NADP + Reduced riboflavin ⇌ NADPH + 2 H+ + Riboflavin | cytosol | 1.5.1.30, 1.5.1.41 | eco:b3844 | -
Reduced-Riboflavin:Nad+ Oxidoreductase | NADH + 2 H+ + Riboflavin ⇌ NAD + Reduced riboflavin | cytosol | 1.5.1.30, 1.5.1.41 | eco:b3844 | -
cardiolipin hydrolase (periplasm, n-C18:0) | H2O + cardiolipin tetraoctadecanoyl ⇌ 1,2-dioctadecanoyl-sn-glycerol 3-phosphate + Phosphatidylglycerol dioctadecanoyl | cytosol | - | - | -
cardiolipin synthase (periplasmic, n-C18:0) | 2 Phosphatidylglycerol dioctadecanoyl ⇌ Glycerol + cardiolipin tetraoctadecanoyl | cytosol | - | - | -
B-Ketoacyl Synthetase (Octadecanoate) | 16 NADPH + Acetyl-CoA + 23 H+ + 8 Malonyl-CoA → 7 H2O + 16 NADP + 9 CoA + 8 CO2 + ocdca | cytosol | - | - | -
Nitrite:(acceptor) oxidoreductase | H2O + Nitrite + 2 Cytochrome c3+ ⇌ 3 H+ + 2 Cytochrome c2+ + Nitrate | cytosol | 1.7.99.4 | eco:b1467 or eco:b1224 or eco:b1465 or eco:b2206 or elp:P12B_c1661 or sec:SCH_1578 or eco:b1225 or eco:b1468 or eco:b1227 | -
Cytochrome C Oxidase | O2 + 4 H+ + 4 Cytochrome c2+ ⇌ 2 H2O + 4 Cytochrome c3+ | cytosol | 1.7.2.1, 1.9.3.1 | hhy:Halhy_4875 | -
Acetyl-Coa Carboxylase (Biotin-Dependent) | Acetyl-CoA + Carboxybiotin-carboxyl-carrier protein ⇌ Malonyl-CoA + Holo-[carboxylase] | cytosol | 6.4.1.2 | eco:b2316 or eco:b0185 | -
biotin carboxylase | ATP + H2CO3 + Holo-[carboxylase] ⇌ ADP + Phosphate + H+ + Carboxybiotin-carboxyl-carrier protein | cytosol | 6.3.4.14 | eco:b3256 | -